Exchange in an organism or community that the file does not name
Subsystem of target_model_Cluster23_nrps_ladderane (kaist-sbml/gem), a genome-scale metabolic model of an organism or community that the file does not name. It holds 205 reactions.

1. S. coelicolor biomass objective function - with 75.7 GAM estimate
   0.000344 phosphatidylinositol (diisohexadecanoyl, iso-C16:0) + 2.4e-05 Co2+ + 0.60978 L-Alanine + 0.001286 Adenosylcobalamin + 0.00481 Thiamine diphosphate + 0.00097 cardiolipin (ante-isotetraheptadecanoyl, ante-iso-C17:0) + 0.000364 Triacylglycerol (tritetradecanoyl, n-C14:0) + 0.37332 L-Proline + 0.002387 Heme A + 0.26691 L-Threonine + 0.001055 cardiolipin (ante-isotetrapentadecanoyl, ante-iso-C15:0) + 0.009842 Spermine + 0.000149 1,2-diisotetradecanoyl-sn-glycerol 3-phosphate + 0.042326 dTTP + 0.004952 Calcium + 0.005397 Riboflavin + 0.010787 lipoate (protein bound) + 0.000425 1,2-diisopentadecanoyl-sn-glycerol 3-phosphate + 0.00446 5,10-Methylenetetrahydrofolate + 8e-05 phosphatidylinositol (dihexadec-9enoyl, n-C16:1) + 0.022527 Putrescine + 0.001238 cardiolipin (isotetrahexadecanoyl, iso-C16:0) + 0.18599 L-Aspartate + 0.00061 cardiolipin (isotetrapentadecanoyl, iso-C15:0) + 0.008287 Pyridoxal 5'-phosphate + 0.003472 phosphatidylethanolamine (diante-isoheptadecanoyl, ante-iso-C17:0) + 0.013699 Spermidine + 0.001026 phosphatidylethanolamine (dihexadec-9enoyl, n-C16:1) + 0.008253 magnesium + 7e-06 Molybdate + 2.7e-05 phosphatidylinositol (ditetradecanoyl, n-C14:0) + 0.000349 phosphatidylethanolamine (ditetradecanoyl, n-C14:0) + 0.000676 1,2-diante-isoheptadecanoyl-sn-glycerol 3-phosphate + 0.004185 mycothiol (reduced) + 0.22152 L-Valine + 0.008349 Biotin + 0.000863 1,2-diisohexadecanoyl-sn-glycerol 3-phosphate + 0.00416 Triacylglycerol (trihexadecanoyl, n-C16:0) + 0.000213 cardiolipin (isotetratetradecanoyl, iso-C14:0) + 0.000778 1,2-dihexadecanoyl-sn-glycerol 3-phosphate + 0.087643 Trehalose + 0.003062 Nicotinamide adenine dinucleotide - reduced + 0.016297 dATP + 0.154187 Glycogen + 0.000125 phosphatidylinositol (diisoheptadecanoyl, iso-C17:0) + 0.08069 L-Cysteine + 0.18569 potassium + 0.002236 Siroheme + 0.07991 L-Histidine + 0.001616 phosphatidylethanolamine (diisoheptadecanoyl, iso-C17:0) + 0.12059 L-Methionine + 0.000658 Mn2+ + 0.005849 [4Fe-4S] iron-sulfur cluster + 0.042326 dCTP + 0.000735 1,2-diante-isopentadecanoyl-sn-glycerol 3-phosphate + 0.000314 1,2-diisoheptadecanoyl-sn-glycerol 3-phosphate + 0.10195 L-Arginine + 0.004581 5,6,7,8-Tetrahydrofolate + 0.011698 [2Fe-2S] iron-sulfur cluster + 0.007428 Fe3+ + 0.21339 L-Serine + 0.000218 phosphatidylethanolamine (dipentadecanoyl, n-C15:0) + 0.002184 phosphatidylethanolamine (diisopentadecanoyl, iso-C15:0) + 0.000307 nickel + 0.1418 L-Glutamine + 0.002592 Flavin adenine dinucleotide oxidized + 0.000293 phosphatidylinositol (diante-isopentadecanoyl, ante-iso-C15:0) + 0.00274 Nicotinamide adenine dinucleotide phosphate - reduced + 0.03275 L-Tryptophan + 0.166453 UDPgalactose + 0.00031 phosphatidylinositol (dihexadecanoyl, n-C16:0) + 0.13226 CTP + 0.0708 L-Lysine + 71.6244 H2O + 0.016297 dGTP + 0.002198 Undecaprenyl diphosphate + 0.000796 Triacylglycerol (triisotetradecanoyl, iso-C14:0) + 0.13981 L-Leucine + 1.7e-05 phosphatidylinositol (dipentadecanoyl, n-C15:0) + 0.17554 UTP + 0.24831 L-Isoleucine + 0.083227 UDP-N-acetyl-D-glucosamine + 0.004126 Sulfate + 0.004952 Chloride + 0.003536 glycerol teichoic acid (n=25), unlinked, D-ala substituted + 0.003614 Triacylglycerol (triante-isoheptadecanoyl, ante-iso-C17:0) + 0.004433 phosphatidylethanolamine (diisohexadecanoyl, iso-C16:0) + 0.000764 phosphatidylethanolamine (diisotetradecanoyl, iso-C14:0) + 0.10035 GTP + 0.25085 L-Glutamate + 9.8e-05 cardiolipin (tetratetradecanoyl, n-C14:0) + 0.000287 cardiolipin (tetrahexadec-9-enoyl, n-C16:1) + 0.002427 Heme O + 4.2e-05 1,2-dipentadecanoyl-sn-glycerol 3-phosphate + 0.006388 Fe2+ + 0.003536 glycerol teichoic acid (n=25), unlinked, glucose substituted + 0.003933 Triacylglycerol (triante-isopentadecanoyl, ante-iso-C15:0) + 0.002744 Nicotinamide adenine dinucleotide phosphate + 0.003536 glycerol teichoic acid (n=25), unlinked, unsubstituted + 0.06539 L-Tyrosine + 0.001682 Triacylglycerol (triisoheptadecanoyl, iso-C17:0) + 0.001116 cardiolipin (tetrahexadecanoyl, n-C16:0) + 0.13521 L-Phenylalanine + 5.9e-05 phosphatidylinositol (diisotetradecanoyl, iso-C14:0) + 0.55317 Glycine + 0.003066 Nicotinamide adenine dinucleotide + 0.001068 Triacylglycerol (trihexadec-9-enoyl, n-C16:1) + 0.000169 phosphatidylinositol (diisopentadecanoyl, iso-C15:0) + 0.000227 Triacylglycerol (tripentadecanoyl, n-C15:0) + 0.004309 10-Formyltetrahydrofolate + 0.000674 Cu2+ + 0.003778 phosphatidylethanolamine (diante-isopentadecanoyl, ante-iso-C15:0) + 0.003306 Protoheme + 0.00258 Menaquinol 9 + 0.00235 molybdopterin guanine dinucleotide + 0.019494 1,5-Diaminopentane + 6.1e-05 cardiolipin (tetrapentadecanoyl, n-C15:0) + 0.004614 Triacylglycerol (triisohexadecanoyl, iso-C16:0) + 0.000451 cardiolipin (isotetraheptadecanoyl, iso-C17:0) + 6.8e-05 1,2-ditetradecanoyl-sn-glycerol 3-phosphate + 0.030136 two disacharide linked murein units, tetrapeptide corsslinked tetrapeptide (A2pm->D-ala) (middle of chain) + 75.8105 ATP + 0.18343 L-Asparagine + 0.003997 phosphatidylethanolamine (dihexadecanoyl, n-C16:0) + 0.02984 two linked disacharide tetrapeptide murein units (uncrosslinked, middle of chain) + 0.001282 bis-molybdopterin guanine dinucleotide + 0.000324 Zinc + 0.0002 1,2-dihexadec-9-enoyl-sn-glycerol 3-phosphate + 0.00266 Coenzyme A + 0.000269 phosphatidylinositol (diante-isoheptadecanoyl, ante-iso-C17:0) + 0.005085 S-Adenosyl-L-methionine + 0.002273 Triacylglycerol (triisopentadecanoyl, iso-C15:0) + 0.012379 Ammonium + 0.004431 5-Methyltetrahydrofolate -> 0.24968 UDP + 0.635847 Diphosphate + 76.5855 H+ + 75.7 Phosphate + 75.7 ADP  (cytoplasm)

2. Sink needed to allow p-Cresol to leave system
   p-Cresol + p-Cresol ->  (cytoplasm)

3. Sink needed to allow 5'-deoxyribose to leave system
   5'-deoxyribose + 5'-deoxyribose ->  (cytoplasm)

4. Sink needed to allow S-Adenosyl-4-methylthio-2-oxobutanoate to leave system
   S-Adenosyl-4-methylthio-2-oxobutanoate + S-Adenosyl-4-methylthio-2-oxobutanoate ->  (cytoplasm)

5. Sink needed to allow dialuric acid to leave system
   Dialuric acid + Dialuric acid ->  (cytoplasm)

6. 1,4-alpha-D-glucan exchange
   1,4-alpha-D-glucan + 1,4-alpha-D-glucan ->  (extracellular)

7. 1,5-Diaminopentane exchange
   1,5-Diaminopentane + 1,5-Diaminopentane ->  (extracellular)

8. 1-alpha-D-Galactosyl-myo-inositol exchange
   1-alpha-D-Galactosyl-myo-inositol + 1-alpha-D-Galactosyl-myo-inositol ->  (extracellular)

9. 2',3'-Cyclic AMP exchange
   2',3'-Cyclic AMP + 2',3'-Cyclic AMP ->  (extracellular)

10. 2',3'-Cyclic CMP exchange
   2',3'-Cyclic CMP + 2',3'-Cyclic CMP ->  (extracellular)

11. 2',3'-Cyclic GMP exchange
   2',3'-Cyclic GMP + 2',3'-Cyclic GMP ->  (extracellular)

12. 2',3'-Cyclic UMP exchange
   2',3'-Cyclic UMP + 2',3'-Cyclic UMP ->  (extracellular)

13. meso-2,6-Diaminoheptanedioate exchange
   meso-2,6-Diaminoheptanedioate + meso-2,6-Diaminoheptanedioate ->  (extracellular)

14. 2-Dehydro-3-deoxy-D-gluconate exchange
   2-Dehydro-3-deoxy-D-gluconate + 2-Dehydro-3-deoxy-D-gluconate ->  (extracellular)

15. 3'-AMP exchange
   3'-AMP + 3'-AMP ->  (extracellular)

16. 3'-cmp exchange
   3'-cmp + 3'-cmp ->  (extracellular)

17. 3'-GMP exchange
   3'-GMP + 3'-GMP ->  (extracellular)

18. 3'-UMP exchange
   3'-UMP + 3'-UMP ->  (extracellular)

19. 4-Aminobutanoate exchange
   4-Aminobutanoate + 4-Aminobutanoate ->  (extracellular)

20. 5-Dehydro-D-gluconate exchange
   5-Dehydro-D-gluconate + 5-Dehydro-D-gluconate ->  (extracellular)

21. 5-Methylthio-D-ribose exchange
   5-Methylthio-D-ribose + 5-Methylthio-D-ribose ->  (extracellular)

22. D-arabinitol transport via ABC system
   D-Arabinitol + D-Arabinitol ->  (extracellular)

23. Acetate exchange
   Acetate + Acetate ->  (extracellular)

24. Acetaldehyde exchange
   Acetaldehyde + Acetaldehyde ->  (extracellular)

25. N-Acetyl-D-glucosamine exchange
   N-Acetyl-D-glucosamine + N-Acetyl-D-glucosamine ->  (extracellular)

26. O-Acetyl-L-serine exchange
   O-Acetyl-L-serine + O-Acetyl-L-serine ->  (extracellular)

27. Adenine exchange
   Adenine + Adenine ->  (extracellular)

28. Adenosine exchange
   Adenosine + Adenosine ->  (extracellular)

29. Agmatine exchange
   Agmatine + Agmatine ->  (extracellular)

30. 2-Oxoglutarate exchange
   2-Oxoglutarate + 2-Oxoglutarate ->  (extracellular)

31. D-Alanyl-D-alanine exchange
   D-Alanyl-D-alanine + D-Alanyl-D-alanine ->  (extracellular)

32. beta-Alanine exchange
   beta-Alanine + beta-Alanine ->  (extracellular)

33. D-Alanine exchange
   D-Alanine + D-Alanine ->  (extracellular)

34. L-Alanine exchange
   L-Alanine + L-Alanine ->  (extracellular)

35. Allantoin exchange
   Allantoin + Allantoin ->  (extracellular)

36. AMP exchange
   AMP + AMP ->  (extracellular)

37. L-Arabinose exchange
   L-Arabinose + L-Arabinose ->  (extracellular)

38. L-Arginine exchange
   L-Arginine + L-Arginine ->  (extracellular)

39. L-Asparagine exchange
   L-Asparagine + L-Asparagine ->  (extracellular)

40. arsenite exchange
   arsenite + arsenite ->  (extracellular)

41. L-Aspartate exchange
   L-Aspartate + L-Aspartate ->  (extracellular)

42. (R)-3-Hydroxybutanoate exchange
   (R)-3-Hydroxybutanoate + (R)-3-Hydroxybutanoate ->  (extracellular)

43. Biotin exchange
   Biotin + Biotin ->  (extracellular)

44. Calcium exchange
   Calcium + Calcium <->  (extracellular)

45. Cobinamide exchange
   Cobinamide + Cobinamide ->  (extracellular)

46. Cob(I)alamin exchange
   Cob(I)alamin + Cob(I)alamin ->  (extracellular)

47. Cadmium exchange
   Cadmium + Cadmium ->  (extracellular)

48. calcium-dependent antibiotics 2b exchange
   calcium-dependent antibiotics 2b + calcium-dependent antibiotics 2b ->  (extracellular)

49. cellobiose exchange
   Cellobiose + Cellobiose ->  (extracellular)

50. Choline exchange
   Choline + Choline ->  (extracellular)

51. chitobiose exchange
   N,N'-diacetylchitobiose + N,N'-diacetylchitobiose ->  (extracellular)

52. Citrate exchange
   Citrate + Citrate ->  (extracellular)

53. Chloride exchange
   Chloride + Chloride <->  (extracellular)

54. CMP exchange
   CMP + CMP ->  (extracellular)

55. CO2 exchange
   CO2 + CO2 <->  (extracellular)

56. Co2+ exchange
   Co2+ + Co2+ <->  (extracellular)

57. coelichelin exchange
   Coelichelin (unloaded) + Coelichelin (unloaded) ->  (extracellular)

58. Cytosine exchange
   Cytosine + Cytosine ->  (extracellular)

59. Cu+ exchange
   Cu+ + Cu+ ->  (extracellular)

60. Cu2+ exchange
   Cu2+ + Cu2+ <->  (extracellular)

61. L-Cysteine exchange
   L-Cysteine + L-Cysteine ->  (extracellular)

62. Cytidine exchange
   Cytidine + Cytidine ->  (extracellular)

63. Deoxyadenosine exchange
   Deoxyadenosine + Deoxyadenosine ->  (extracellular)

64. dAMP exchange
   dAMP + dAMP ->  (extracellular)

65. dCMP exchange
   dCMP + dCMP ->  (extracellular)

66. Deoxycytidine exchange
   Deoxycytidine + Deoxycytidine ->  (extracellular)

67. desferrioxamine B exchange
   Ferrioxamine B (unloaded) + Ferrioxamine B (unloaded) ->  (extracellular)

68. desferrioxamine E exchange
   Ferrioxamine E (unloaded) + Ferrioxamine E (unloaded) ->  (extracellular)

69. dGMP exchange
   dGMP + dGMP ->  (extracellular)

70. Deoxyguanosine exchange
   Deoxyguanosine + Deoxyguanosine ->  (extracellular)

71. Dihydroxyacetone exchange
   Dihydroxyacetone + Dihydroxyacetone ->  (extracellular)

72. dIMP exchange
   dIMP + dIMP ->  (extracellular)

73. Deoxyinosine exchange
   Deoxyinosine + Deoxyinosine ->  (extracellular)

74. Deoxyribose exchange
   Deoxyribose + Deoxyribose ->  (extracellular)

75. dTMP exchange
   dTMP + dTMP ->  (extracellular)

76. dUMP exchange
   dUMP + dUMP ->  (extracellular)

77. Deoxyuridine exchange
   Deoxyuridine + Deoxyuridine ->  (extracellular)

78. epimelibiose exchange
   Epimelibiose + Epimelibiose ->  (extracellular)

79. Ethanolamine exchange
   Ethanolamine + Ethanolamine ->  (extracellular)

80. Ethanol exchange
   Ethanol + Ethanol ->  (extracellular)

81. Formaldehyde exchange
   Formaldehyde + Formaldehyde ->  (extracellular)

82. Fe2+ exchange
   Fe2+ + Fe2+ <->  (extracellular)

83. Fe3+ exchange
   Fe3+ + Fe3+ <->  (extracellular)

84. ferricoelichelin exchange
   Ferricoelichelin + Ferricoelichelin ->  (extracellular)

85. ferrioxamine B exchange
   Ferrioxamine B + Ferrioxamine B ->  (extracellular)

86. ferrioxamine E exchange
   Ferrioxamine E + Ferrioxamine E ->  (extracellular)

87. Formate exchange
   Formate + Formate ->  (extracellular)

88. D-Fructose exchange
   D-Fructose + D-Fructose ->  (extracellular)

89. Fumarate exchange
   Fumarate + Fumarate ->  (extracellular)

90. sn-Glycero-3-phosphocholine exchange
   sn-Glycero-3-phosphocholine + sn-Glycero-3-phosphocholine ->  (extracellular)

91. sn-Glycero-3-phosphoethanolamine exchange
   sn-Glycero-3-phosphoethanolamine + sn-Glycero-3-phosphoethanolamine ->  (extracellular)

92. Glycerophosphoglycerol exchange
   Glycerophosphoglycerol + Glycerophosphoglycerol ->  (extracellular)

93. sn-Glycero-3-phospho-1-inositol exchange
   sn-Glycero-3-phospho-1-inositol + sn-Glycero-3-phospho-1-inositol ->  (extracellular)

94. Glycerophosphoserine exchange
   Glycerophosphoserine + Glycerophosphoserine ->  (extracellular)

95. gamma-actinorhodin exchange
   gamma-actinorhodin + gamma-actinorhodin ->  (extracellular)

96. D-Galactose exchange
   D-Galactose + D-Galactose ->  (extracellular)

97. D-Galactonate exchange
   D-Galactonate + D-Galactonate ->  (extracellular)

98. galactosylglycerol exchange
   Galactosylglycerol + Galactosylglycerol ->  (extracellular)

99. D-Glucose exchange
   D-Glucose + D-Glucose <->  (extracellular)

100. D-Gluconate exchange
   D-Gluconate + D-Gluconate ->  (extracellular)

101. D-Glucarate exchange
   D-Glucarate + D-Glucarate ->  (extracellular)

102. L-Glutamine exchange
   L-Glutamine + L-Glutamine ->  (extracellular)

103. L-Glutamate exchange
   L-Glutamate + L-Glutamate ->  (extracellular)

104. Glycine exchange
   Glycine + Glycine ->  (extracellular)

105. D-Glyceraldehyde exchange
   D-Glyceraldehyde + D-Glyceraldehyde ->  (extracellular)

106. Glycine betaine exchange
   Glycine betaine + Glycine betaine ->  (extracellular)

107. Glycerol exchange
   Glycerol + Glycerol ->  (extracellular)

108. Glycerol 3-phosphate exchange
   Glycerol 3-phosphate + Glycerol 3-phosphate ->  (extracellular)

109. Glycolate exchange
   Glycolate + Glycolate ->  (extracellular)

110. (R)-Glycerate exchange
   (R)-Glycerate + (R)-Glycerate ->  (extracellular)

111. GMP exchange
   GMP + GMP ->  (extracellular)

112. Guanosine exchange
   Guanosine + Guanosine ->  (extracellular)

113. Guanine exchange
   Guanine + Guanine ->  (extracellular)

114. H+ exchange
   H+ + H+ <->  (extracellular)

115. H2O exchange
   H2O + H2O <->  (extracellular)

116. Hydrogen peroxide exchange
   Hydrogen peroxide + Hydrogen peroxide ->  (extracellular)

117. Hydrogen sulfide exchange
   Hydrogen sulfide + Hydrogen sulfide ->  (extracellular)

118. L-Histidine exchange
   L-Histidine + L-Histidine ->  (extracellular)

119. L-Homoserine exchange
   L-Homoserine + L-Homoserine ->  (extracellular)

120. L-Idonate exchange
   L-Idonate + L-Idonate ->  (extracellular)

121. L-Isoleucine exchange
   L-Isoleucine + L-Isoleucine ->  (extracellular)

122. IMP exchange
   IMP + IMP ->  (extracellular)

123. Indole exchange
   Indole + Indole ->  (extracellular)

124. myo-Inositol exchange
   myo-Inositol + myo-Inositol ->  (extracellular)

125. Inosine exchange
   Inosine + Inosine ->  (extracellular)

126. K+ exchange
   potassium + potassium <->  (extracellular)

127. D-lactate exchange
   D-Lactate + D-Lactate ->  (extracellular)

128. L-Lactate exchange
   L-Lactate + L-Lactate ->  (extracellular)

129. L-alanine-D-glutamate exchange
   L-alanine-D-glutamate + L-alanine-D-glutamate ->  (extracellular)

130. Lactose exchange
   Lactose + Lactose ->  (extracellular)

131. L-Leucine exchange
   L-Leucine + L-Leucine ->  (extracellular)

132. Lipoate exchange
   Lipoate + Lipoate ->  (extracellular)

133. L-Lysine exchange
   L-Lysine + L-Lysine ->  (extracellular)

134. L-Lyxose exchange
   L-Lyxose + L-Lyxose ->  (extracellular)

135. L-Malate exchange
   L-Malate + L-Malate ->  (extracellular)

136. Maltose exchange
   Maltose + Maltose ->  (extracellular)

137. Maltoheptaose exchange
   Maltoheptaose + Maltoheptaose ->  (extracellular)

138. Maltohexaose exchange
   Maltohexaose + Maltohexaose ->  (extracellular)

139. Maltopentaose exchange
   Maltopentaose + Maltopentaose ->  (extracellular)

140. Maltotriose exchange
   Maltotriose + Maltotriose ->  (extracellular)

141. Maltotetraose exchange
   Maltotetraose + Maltotetraose ->  (extracellular)

142. D-Mannose exchange
   D-Mannose + D-Mannose ->  (extracellular)

143. Melibiose exchange
   Melibiose + Melibiose ->  (extracellular)

144. melibiitol exchange
   Melibiitol + Melibiitol ->  (extracellular)

145. methanol exchange
   Methanol + Methanol ->  (extracellular)

146. L-Methionine exchange
   L-Methionine + L-Methionine ->  (extracellular)

147. Mg exchange
   magnesium + magnesium <->  (extracellular)

148. Mn2+ exchange
   Mn2+ + Mn2+ <->  (extracellular)

149. D-Mannitol exchange
   D-Mannitol + D-Mannitol ->  (extracellular)

150. Molybdate exchange
   Molybdate + Molybdate <->  (extracellular)

151. Nitrous oxide exchange
   Nitrous oxide + Nitrous oxide ->  (extracellular)

152. Sodium exchange
   Sodium + Sodium <->  (extracellular)

153. Nicotinate exchange
   Nicotinate + Nicotinate ->  (extracellular)

154. Ammonia exchange
   Ammonium + Ammonium <->  (extracellular)

155. Ni2+ exchange
   nickel + nickel <->  (extracellular)

156. NMN exchange
   NMN + NMN ->  (extracellular)

157. Nitric oxide exchange
   Nitric oxide + Nitric oxide ->  (extracellular)

158. Nitrite exchange
   Nitrite + Nitrite ->  (extracellular)

159. Nitrate exchange
   Nitrate + Nitrate ->  (extracellular)

160. O2 exchange
   O2 + O2 <->  (extracellular)

161. Ornithine exchange
   Ornithine + Ornithine ->  (extracellular)

162. Orotate exchange
   Orotate + Orotate ->  (extracellular)

163. Phenylacetaldehyde exchange
   Phenylacetaldehyde + Phenylacetaldehyde ->  (extracellular)

164. L-Phenylalanine exchange
   L-Phenylalanine + L-Phenylalanine ->  (extracellular)

165. Phosphate exchange
   Phosphate + Phosphate <->  (extracellular)

166. (R)-Pantothenate exchange
   (R)-Pantothenate + (R)-Pantothenate ->  (extracellular)

167. Propionate exchange
   Propionate (n-C3:0) + Propionate (n-C3:0) ->  (extracellular)

168. L-Proline exchange
   L-Proline + L-Proline ->  (extracellular)

169. Putrescine exchange
   Putrescine + Putrescine ->  (extracellular)

170. Pyridoxamine exchange
   Pyridoxamine + Pyridoxamine ->  (extracellular)

171. Pyridoxal exchange
   Pyridoxal + Pyridoxal ->  (extracellular)

172. Pyridoxine exchange
   Pyridoxine + Pyridoxine ->  (extracellular)

173. Pyruvate exchange
   Pyruvate + Pyruvate ->  (extracellular)

174. raffinose exchange
   Raffinose + Raffinose ->  (extracellular)

175. D-Ribose exchange
   D-Ribose + D-Ribose ->  (extracellular)

176. L-Rhamnose exchange
   L-Rhamnose + L-Rhamnose ->  (extracellular)

177. Salicin exchange
   Salicin + Salicin ->  (extracellular)

178. D-Sorbitol exchange
   D-Sorbitol + D-Sorbitol ->  (extracellular)

179. L-Serine exchange
   L-Serine + L-Serine ->  (extracellular)

180. Shikimate exchange
   Shikimate + Shikimate ->  (extracellular)

181. Sulfate exchange
   Sulfate + Sulfate <->  (extracellular)

182. Spermidine exchange
   Spermidine + Spermidine ->  (extracellular)

183. Succinate exchange
   Succinate + Succinate ->  (extracellular)

184. D-tartrate exchange
   D-tartrate + D-tartrate ->  (extracellular)

185. Taurine exchange
   Taurine + Taurine ->  (extracellular)

186. Thiamin exchange
   Thiamin + Thiamin ->  (extracellular)

187. L-Threonine exchange
   L-Threonine + L-Threonine ->  (extracellular)

188. Thymine exchange
   Thymine + Thymine ->  (extracellular)

189. Thymidine exchange
   Thymidine + Thymidine ->  (extracellular)

190. Trehalose exchange
   Trehalose + Trehalose ->  (extracellular)

191. L-Tryptophan exchange
   L-Tryptophan + L-Tryptophan ->  (extracellular)

192. tungstate exchange
   tungstate + tungstate <->  (extracellular)

193. L-Tyrosine exchange
   L-Tyrosine + L-Tyrosine ->  (extracellular)

194. UMP exchange
   UMP + UMP ->  (extracellular)

195. Uracil exchange
   Uracil + Uracil ->  (extracellular)

196. Urea exchange
   Urea + Urea ->  (extracellular)

197. Uridine exchange
   Uridine + Uridine ->  (extracellular)

198. L-Valine exchange
   L-Valine + L-Valine ->  (extracellular)

199. Vanillate exchange
   Vanillate + Vanillate ->  (extracellular)

200. Xanthine exchange
   Xanthine + Xanthine ->  (extracellular)

201. Xanthosine 5'-phosphate exchange
   Xanthosine 5'-phosphate + Xanthosine 5'-phosphate ->  (extracellular)

202. Xanthosine exchange
   Xanthosine + Xanthosine ->  (extracellular)

203. D-Xylose exchange
   D-Xylose + D-Xylose ->  (extracellular)

204. Xylitol exchange
   Xylitol + Xylitol ->  (extracellular)

205. Zinc exchange
   Zinc + Zinc <->  (extracellular)